One subsystem of 1950477.0 (lanl/friendlyNets), a genome-scale metabolic model of Bacteroidales bacterium UBA3289: 105 reactions and 58 genes.
The model file names no subsystems; reactions are grouped by the subsystem or pathway that their identifiers have in BiGG, VMH, KEGG or MetaCyc, so a group may be only a fragment of its pathway.

reaction | equation | compartment | EC | gene rule | PMID
ADNt2r | H+ [extracellular space] + Adenosine [extracellular space] <=> Adenosine [cytosol] + H+ [cytosol] | several | - | MDA3821779.1 | -
Transport of dicarboxylates, extracellular | Fumarate [extracellular space] + H+ [extracellular space] <=> Fumarate [cytosol] + H+ [cytosol] | several | 2.A.56.-.- | MDA3822012.1 | -
hydrogenase (ubiquinone-8: 2 protons) (periplasm) | H2 [cytosol] + Ubiquinone-8 [cytosol] + 2 H+ [cytosol] => Ubiquinol-8 [cytosol] + 2 H+ [extracellular space] | several | 1.18.99.1 | MDA3821933.1 or MDA3823630.1 | -
Transport of succinate, extracellular | Succinate [extracellular space] + H+ [extracellular space] <=> Succinate [cytosol] + H+ [cytosol] | several | 2.A.56.-.- | MDA3822012.1 | -
oligopeptide-transporting ATPase | L-alanylglycine [extracellular space] + H2O [cytosol] + ATP [cytosol] => L-alanylglycine [cytosol] + ADP [cytosol] + Phosphate [cytosol] + H+ [cytosol] | several | 3.6.3.23, 3.A.1.5.- | MDA3822287.1 | -
deoxyuridine transport in via proton symport (periplasm) | Deoxyuridine [extracellular space] + H+ [extracellular space] <=> Deoxyuridine [cytosol] + H+ [cytosol] | several | - | MDA3821779.1 | -
Dipeptide transport via ABC system (ala-thr) | ala-L-Thr-L [extracellular space] + H2O [cytosol] + ATP [cytosol] => ala-L-Thr-L [cytosol] + ADP [cytosol] + Phosphate [cytosol] + H+ [cytosol] | several | 3.A.1.5.- | MDA3822287.1 | -
phosphate ABC transporter permease protein | PPi [cytosol] + H+ [cytosol] => PPi [extracellular space] + H+ [extracellular space] | several | - | MDA3821604.1 | -
Dipeptide transport via ABC system (ala-glu) | ala-L-glu-L [extracellular space] + H2O [cytosol] + ATP [cytosol] => ala-L-glu-L [cytosol] + ADP [cytosol] + Phosphate [cytosol] + H+ [cytosol] | several | 3.A.1.5.- | MDA3822287.1 | -
salicin transport via PEP:Pyr PTS | Salicin [extracellular space] + Phosphoenolpyruvate [cytosol] <=> Salicin-6P [cytosol] + Pyruvate [cytosol] | several | - | MDA3821947.1 or MDA3821686.1 | -
D-glucosamine transport via PEP:Pyr PTS | GLUM [extracellular space] + Phosphoenolpyruvate [cytosol] <=> D-Glucosamine phosphate [cytosol] + Pyruvate [cytosol] | several | - | MDA3821947.1 or MDA3821686.1 | -
D-fructose transport via PEP:Pyr PTS | D-Fructose [extracellular space] + Phosphoenolpyruvate [cytosol] <=> D-fructose-1-phosphate [cytosol] + Pyruvate [cytosol] | several | - | MDA3821947.1 or MDA3821686.1 | -
mannitol transport via PEP:Pyr PTS | D-Mannitol [extracellular space] + Phosphoenolpyruvate [cytosol] <=> D-mannitol-1-phosphate [cytosol] + Pyruvate [cytosol] | several | - | MDA3821947.1 or MDA3821686.1 | -
maltose transport via PEP:Pyr PTS | Maltose [extracellular space] + Phosphoenolpyruvate [cytosol] <=> maltose-6-phosphate [cytosol] + Pyruvate [cytosol] | several | - | MDA3821947.1 or MDA3821686.1 | -
sucrose transport via PEP:Pyr PTS | Sucrose [extracellular space] + Phosphoenolpyruvate [cytosol] <=> 6-Phosphosucrose [cytosol] + Pyruvate [cytosol] | several | - | MDA3821947.1 or MDA3821686.1 | -
Galactitol transport via PEP:Pyr PTS | Dulcose [extracellular space] + Phosphoenolpyruvate [cytosol] <=> Galactitol 1-phosphate [cytosol] + Pyruvate [cytosol] | several | - | MDA3821947.1 or MDA3821686.1 | -
N-Acetyl-D-glucosamine transport via PEP:Pyr PTS | N-Acetyl-D-glucosamine [extracellular space] + Phosphoenolpyruvate [cytosol] <=> N-Acetyl-D-glucosamine 6-phosphate [cytosol] + Pyruvate [cytosol] | several | - | MDA3821947.1 or MDA3821686.1 | -
arbutin transport via PEP:Pyr PTS | Ursin [extracellular space] + Phosphoenolpyruvate [cytosol] <=> Arbutin-6P [cytosol] + Pyruvate [cytosol] | several | - | MDA3821947.1 or MDA3821686.1 | -
D-sorbitol transport via PEP:Pyr PTS (periplasm) | Sorbitol [extracellular space] + Phosphoenolpyruvate [cytosol] <=> Sorbitol 6-phosphate [cytosol] + Pyruvate [cytosol] | several | - | MDA3821947.1 or MDA3821686.1 | -
D-mannose transport via PEP:Pyr PTS | D-Mannose [extracellular space] + Phosphoenolpyruvate [cytosol] <=> D-mannose-6-phosphate [cytosol] + Pyruvate [cytosol] | several | - | MDA3821947.1 or MDA3821686.1 | -
D-glucose transport via PEP:Pyr PTS | D-Glucose [extracellular space] + Phosphoenolpyruvate [cytosol] <=> Pyruvate [cytosol] + D-glucose-6-phosphate [cytosol] | several | - | MDA3821947.1 or MDA3821686.1 | -
trehalose transport via PEP:Pyr PTS | TRHL [extracellular space] + Phosphoenolpyruvate [cytosol] <=> Pyruvate [cytosol] + Trehalose 6-phosphate [cytosol] | several | - | MDA3821947.1 or MDA3821686.1 | -
Cob(1)alamin transport via ABC system (periplasm) | Cbl [extracellular space] + H2O [cytosol] + ATP [cytosol] => Cbl [cytosol] + ADP [cytosol] + Phosphate [cytosol] + H+ [cytosol] | several | 3.6.3.33 | MDA3821552.1 or MDA3821600.1 or MDA3821551.1 | -
INSt2r | Inosine [extracellular space] + H+ [extracellular space] <=> H+ [cytosol] + Inosine [cytosol] | several | - | MDA3821779.1 | -
ATP phosphohydrolase (glycerol-3-phosphate-importing) | Glycerol-3-phosphate [extracellular space] + H2O [cytosol] + ATP [cytosol] => ADP [cytosol] + Phosphate [cytosol] + H+ [cytosol] + Glycerol-3-phosphate [cytosol] | several | 3.6.3.20, 7.6.2.j | MDA3823012.1 | -
Transport of cytidine, extracellular | Cytidine [extracellular space] + H+ [extracellular space] <=> H+ [cytosol] + Cytidine [cytosol] | several | - | MDA3821779.1 | -
nonpolar-amino-acid-transporting ATPase | L-Leucine [extracellular space] + H2O [cytosol] + ATP [cytosol] => L-Leucine [cytosol] + ADP [cytosol] + Phosphate [cytosol] + H+ [cytosol] | several | 3.6.3.22 | MDA3822738.1 | -
Transport of thymidine, extracellular | Thymidine [extracellular space] + H+ [extracellular space] <=> Thymidine [cytosol] + H+ [cytosol] | several | - | MDA3821779.1 | -
L-arabinose transport via proton symport | L-Arabinose [extracellular space] + H+ [extracellular space] <=> L-Arabinose [cytosol] + H+ [cytosol] | several | - | MDA3822021.1 | -
chromate transport out via proton antiport | chromate [cytosol] + H+ [extracellular space] <=> chromate [extracellular space] + H+ [cytosol] | several | 2.A.51.-.- | MDA3822418.1 | -
oligopeptide-transporting ATPase | Cys-Gly [extracellular space] + H2O [cytosol] + ATP [cytosol] => Cys-Gly [cytosol] + ADP [cytosol] + Phosphate [cytosol] + H+ [cytosol] | several | 3.6.3.23, 3.A.1.5.- | MDA3823006.1 or MDA3822287.1 | -
Ammonia transport via diffusion | NH3 [extracellular space] <=> NH3 [cytosol] | several | - | MDA3823409.1 or MDA3821503.1 | -
arginine/ornithine antiporter (periplasm) | L-Arginine [extracellular space] + Ornithine [cytosol] <=> Ornithine [extracellular space] + L-Arginine [cytosol] | several | - | MDA3821808.1 or MDA3821807.1 | -
potassium irreversible transport via proton symporter | K+ [extracellular space] + H+ [extracellular space] <=> K+ [cytosol] + H+ [cytosol] | several | 2.A.37.-.- | MDA3821398.1 or MDA3821399.1 | -
NMN permease (periplasm) | Nicotinamide ribonucleotide [extracellular space] <=> Nicotinamide ribonucleotide [cytosol] | several | - | MDA3822035.1 | -
oligopeptide-transporting ATPase | Gly-Met [extracellular space] + H2O [cytosol] + ATP [cytosol] => Gly-Met [cytosol] + ADP [cytosol] + Phosphate [cytosol] + H+ [cytosol] | several | 3.6.3.23, 3.A.1.5.- | MDA3822287.1 | -
phosphate-transporting ATPase | Phosphate [extracellular space] + H2O [cytosol] + ATP [cytosol] => ADP [cytosol] + 2 Phosphate [cytosol] + H+ [cytosol] | several | 3.6.3.27, 3.A.1.7.-, 7.3.2.1 | MDA3822361.1 | -
cytochrome oxidase bo3 (ubiquinol-8: 2.5 protons) | 0.5 O2 [cytosol] + 2.5 H+ [cytosol] + Ubiquinol-8 [cytosol] => H2O [cytosol] + 2.5 H+ [extracellular space] + Ubiquinone-8 [cytosol] | several | - | (MDA3823629.1 and (MDA3821933.1 or MDA3823630.1)) or MDA3822668.1 | -
Transport of deoxyadenosine, extracellular | Deoxyadenosine [extracellular space] + H+ [extracellular space] <=> Deoxyadenosine [cytosol] + H+ [cytosol] | several | - | MDA3821779.1 | -
zinc transport via ABC system | Zn2+ [extracellular space] + H2O [cytosol] + ATP [cytosol] => Zn2+ [cytosol] + ADP [cytosol] + Phosphate [cytosol] + H+ [cytosol] | several | 3.A.1.15.-, 7.2.2.s | MDA3822904.1 or MDA3822906.1 or MDA3822905.1 | -
Uridine permease | Uridine [extracellular space] + H+ [extracellular space] <=> H+ [cytosol] + Uridine [cytosol] | several | - | MDA3821779.1 | -
oligopeptide-transporting ATPase | ala-L-asp-L [extracellular space] + H2O [cytosol] + ATP [cytosol] => ala-L-asp-L [cytosol] + ADP [cytosol] + Phosphate [cytosol] + H+ [cytosol] | several | 3.6.3.23, 3.A.1.5.- | MDA3822287.1 | -
Transport of deoxycytidine, extracellular | Deoxycytidine [extracellular space] + H+ [extracellular space] <=> H+ [cytosol] + Deoxycytidine [cytosol] | several | - | MDA3821779.1 | -
Gly-Phe ABC transporters | Gly-Phe [extracellular space] + H2O [cytosol] + ATP [cytosol] => ADP [cytosol] + Phosphate [cytosol] + H+ [cytosol] + Gly-Phe [cytosol] | several | 3.A.1.5.- | MDA3822287.1 | -
D-xylose transport in via proton symport | Xylose [extracellular space] + H+ [extracellular space] <=> Xylose [cytosol] + H+ [cytosol] | several | - | MDA3822021.1 or MDA3823493.1 or MDA3823938.1 | -
Gly-Cys ABC transporters | Gly-Cys [extracellular space] + H2O [cytosol] + ATP [cytosol] => ADP [cytosol] + Phosphate [cytosol] + H+ [cytosol] + Gly-Cys [cytosol] | several | 3.A.1.5.- | MDA3822287.1 or MDA3824312.1 | -
deoxyguanosine transport in via proton symport (periplasm) | Deoxyguanosine [extracellular space] + H+ [extracellular space] <=> H+ [cytosol] + Deoxyguanosine [cytosol] | several | - | MDA3821779.1 | -
NADH dehydrogenase (ubiquinone-8 & 3.5 protons) | NADH [cytosol] + 4.5 H+ [cytosol] + Ubiquinone-8 [cytosol] <=> NAD [cytosol] + 3.5 H+ [extracellular space] + Ubiquinol-8 [cytosol] | several | 1.6.5.3 | MDA3822009.1 and MDA3822011.1 and MDA3822008.1 and (MDA3821454.1 or MDA3823945.1) and MDA3822010.1 and MDA3823946.1 | -
oligopeptide-transporting ATPase | Gly-Gln [extracellular space] + H2O [cytosol] + ATP [cytosol] => ADP [cytosol] + Phosphate [cytosol] + H+ [cytosol] + Gly-Gln [cytosol] | several | 3.6.3.23, 3.A.1.5.- | MDA3822287.1 | -
deoxyinosine transport in via proton symport (periplasm) | Deoxyinosine [extracellular space] + H+ [extracellular space] <=> Deoxyinosine [cytosol] + H+ [cytosol] | several | - | MDA3821779.1 | -
ATP phosphohydrolase (vitamin B12-importing) | Vitamin B12r [extracellular space] + H2O [cytosol] + ATP [cytosol] => Vitamin B12r [cytosol] + ADP [cytosol] + Phosphate [cytosol] + H+ [cytosol] | several | 3.6.3.33 | MDA3821600.1 | -
D-galactose transport in via proton symport | Galactose [extracellular space] + H+ [extracellular space] <=> H+ [cytosol] + Galactose [cytosol] | several | - | MDA3822021.1 | -
glycine transport in via sodium symport (periplasm) | Glycine [extracellular space] + Na+ [extracellular space] <=> Na+ [cytosol] + Glycine [cytosol] | several | - | MDA3821681.1 | -
iron (II) transport via diffusion (extracellular to periplasm) | Fe2+ [cytosol] <=> Fe2+ [extracellular space] | several | - | MDA3823542.1 | -
monosaccharide-transporting ATPase | Thyminose [extracellular space] + H2O [cytosol] + ATP [cytosol] => Thyminose [cytosol] + ADP [cytosol] + Phosphate [cytosol] + H+ [cytosol] | several | 3.6.3.17 | MDA3821134.1 | -
Maltose-ABC transport | H2O [cytosol] + ATP [cytosol] + Maltose [extracellular space] => ADP [cytosol] + Phosphate [cytosol] + H+ [cytosol] + Maltose [cytosol] | several | 3.6.3.18, 3.6.3.19, 3.A.1.1.- | MDA3822190.1 or MDA3822189.1 or MDA3823700.1 or MDA3823229.1 | -
Inorganic phosphate transporter | Phosphate [cytosol] + H+ [cytosol] => Phosphate [extracellular space] + H+ [extracellular space] | several | 2.A.20.-.- | MDA3821604.1 | -
Gly-Try ABC transporters | Gly-Tyr [extracellular space] + H2O [cytosol] + ATP [cytosol] => ADP [cytosol] + Phosphate [cytosol] + H+ [cytosol] + Gly-Tyr [cytosol] | several | 3.A.1.5.- | MDA3822287.1 | -
Proton sodium antiport | H+ [cytosol] + Na+ [extracellular space] <=> H+ [extracellular space] + Na+ [cytosol] | several | - | MDA3822054.1 or MDA3822474.1 | -
chloride (Cl-1) transport via diffusion (extracellular to periplasm) | Cl- [cytosol] <=> Cl- [extracellular space] | several | - | MDA3823207.1 or MDA3823207.1 | -
oligopeptide-transporting ATPase | Ala-Leu [extracellular space] + H2O [cytosol] + ATP [cytosol] => ADP [cytosol] + Phosphate [cytosol] + H+ [cytosol] + Ala-Leu [cytosol] | several | 3.6.3.23, 3.A.1.5.- | MDA3822287.1 | -
oligopeptide-transporting ATPase | gly-asp-L [extracellular space] + H2O [cytosol] + ATP [cytosol] => ADP [cytosol] + Phosphate [cytosol] + H+ [cytosol] + gly-asp-L [cytosol] | several | 3.6.3.23 | MDA3822287.1 | -
phosphate transport in/out via three Na+ symporter | Phosphate [extracellular space] + 3 Na+ [extracellular space] <=> Phosphate [cytosol] + 3 Na+ [cytosol] | several | 2.A.58.-.- | MDA3822276.1 | -
cytochrome oxidase bd (menaquinol-8: 2 protons) (periplasm) | 0.5 O2 [cytosol] + 2 H+ [cytosol] + Menaquinol 8 [cytosol] => H2O [cytosol] + 2 H+ [extracellular space] + Menaquinone 8 [cytosol] | several | - | MDA3821933.1 or MDA3823630.1 or MDA3822668.1 or MDA3823629.1 | -
Dipeptide transport via ABC system (gly-pro-L) | gly-pro-L [extracellular space] + H2O [cytosol] + ATP [cytosol] => ADP [cytosol] + Phosphate [cytosol] + H+ [cytosol] + gly-pro-L [cytosol] | several | 3.A.1.5.- | MDA3822287.1 | -
sulfate transport in via proton symport | Sulfate [extracellular space] + H+ [extracellular space] <=> Sulfate [cytosol] + H+ [cytosol] | several | 2.A.53.-.- | MDA3821698.1 | -
Gly-Leu ABC transporters | Gly-Leu [extracellular space] + H2O [cytosol] + ATP [cytosol] => ADP [cytosol] + Phosphate [cytosol] + H+ [cytosol] + Gly-Leu [cytosol] | several | 3.A.1.5.- | MDA3822287.1 | -
nonpolar-amino-acid-transporting ATPase | L-Isoleucine [extracellular space] + H2O [cytosol] + ATP [cytosol] => ADP [cytosol] + Phosphate [cytosol] + H+ [cytosol] + L-Isoleucine [cytosol] | several | 3.6.3.22 | MDA3822738.1 | -
Biotin ABC transporter | BIOT [extracellular space] + H2O [cytosol] + ATP [cytosol] => BIOT [cytosol] + ADP [cytosol] + Phosphate [cytosol] + H+ [cytosol] | several | - | MDA3821453.1 | -
potassium transport out via proton antiport | H+ [extracellular space] + K+ [cytosol] <=> H+ [cytosol] + K+ [extracellular space] | several | 2.A.37.-.- | MDA3824306.1 or MDA3824057.1 | -
Vitamin ABC transport | Vitamin B12 [extracellular space] + H2O [cytosol] + ATP [cytosol] => Vitamin B12 [cytosol] + ADP [cytosol] + Phosphate [cytosol] + H+ [cytosol] | several | - | MDA3821600.1 or MDA3821552.1 or MDA3821551.1 | -
Dipeptide transport via ABC system (gly-glu) | gly-glu-L [extracellular space] + H2O [cytosol] + ATP [cytosol] => ADP [cytosol] + Phosphate [cytosol] + H+ [cytosol] + gly-glu-L [cytosol] | several | - | MDA3822287.1 | -
oligopeptide-transporting ATPase | Ala-Gln [extracellular space] + H2O [cytosol] + ATP [cytosol] => ADP [cytosol] + Phosphate [cytosol] + H+ [cytosol] + Ala-Gln [cytosol] | several | 3.6.3.23, 3.A.1.5.- | MDA3822287.1 | -
Dipeptide transport via ABC system (met-ala) | met-L-ala-L [extracellular space] + H2O [cytosol] + ATP [cytosol] => ADP [cytosol] + Phosphate [cytosol] + H+ [cytosol] + met-L-ala-L [cytosol] | several | 3.A.1.5.- | MDA3822287.1 | -
nonpolar-amino-acid-transporting ATPase | L-Valine [extracellular space] + H2O [cytosol] + ATP [cytosol] => ADP [cytosol] + Phosphate [cytosol] + H+ [cytosol] + L-Valine [cytosol] | several | 3.6.3.22 | MDA3822738.1 | -
Dipeptide transport via ABC system (gly-asn) | gly-asn-L [extracellular space] + H2O [cytosol] + ATP [cytosol] => gly-asn-L [cytosol] + ADP [cytosol] + Phosphate [cytosol] + H+ [cytosol] | several | 3.A.1.5.- | MDA3822287.1 | -
Potassium uptake | K+ [extracellular space] <=> K+ [cytosol] | several | 1.A.1.-.- | MDA3821119.1 or MDA3823066.1 | -
oligopeptide-transporting ATPase | Ala-His [extracellular space] + H2O [cytosol] + ATP [cytosol] => ADP [cytosol] + Phosphate [cytosol] + H+ [cytosol] + Ala-His [cytosol] | several | 3.6.3.23, 3.A.1.5.- | MDA3822287.1 | -
L-rhamnose transport via proton symport | L-Rhamnose [extracellular space] + H+ [extracellular space] <=> H+ [cytosol] + L-Rhamnose [cytosol] | several | - | MDA3823021.1 | -
Adenosylcobalamin transport via ABC system (periplasm) | Calomide [extracellular space] + H2O [cytosol] + ATP [cytosol] => ADP [cytosol] + Phosphate [cytosol] + H+ [cytosol] + Calomide [cytosol] | several | 3.6.3.33 | MDA3821551.1 or MDA3821552.1 or MDA3821600.1 | -
D-alanyl-D-alanine (DalaDala) transport via ABC system (periplasm) | Ala-Ala [extracellular space] + H2O [cytosol] + ATP [cytosol] => ADP [cytosol] + Phosphate [cytosol] + H+ [cytosol] + Ala-Ala [cytosol] | several | 3.6.3.23 | MDA3823006.1 | -
TRANS-RXN-213.ce | Oxalate [extracellular space] + Formate [cytosol] <=> Formate [extracellular space] + Oxalate [cytosol] | several | - | MDA3821855.1 | -
H2Ot5 | H2O [cytosol] => H2O [extracellular space] | several | - | - | -
Mg2+-importing ATPase | Mg [extracellular space] + H2O [cytosol] + ATP [cytosol] => Mg [cytosol] + ADP [cytosol] + Phosphate [cytosol] + H+ [cytosol] | several | 3.6.3.2, 7.2.2.m | - | -
ATP phosphohydrolase (ferric-ion-transporting) | fe3 [extracellular space] + H2O [cytosol] + ATP [cytosol] => fe3 [cytosol] + ADP [cytosol] + Phosphate [cytosol] + H+ [cytosol] | several | 3.6.3.30, 7.2.2.e | - | -
O2 transport via diffusion | O2 [extracellular space] <=> O2 [cytosol] | several | - | - | -
CO2 transporter via diffusion | CO2 [extracellular space] <=> CO2 [cytosol] | several | - | - | -
CoA transporter | CoA [extracellular space] => CoA [cytosol] | several | - | - | -
calcium transport in/out via proton antiporter | Ca2+ [extracellular space] + H+ [cytosol] => Ca2+ [cytosol] + H+ [extracellular space] | several | 2.A.19.-.- | - | -
Copper transport via ABC system | H2O [cytosol] + ATP [cytosol] + Cu2+ [extracellular space] => ADP [cytosol] + Phosphate [cytosol] + Cu2+ [cytosol] + H+ [cytosol] | several | - | - | -
Trimetaphosphate transport in via proton symport | H+ [extracellular space] + Thiamine phosphate [extracellular space] => H+ [cytosol] + Thiamine phosphate [cytosol] | several | - | - | -
Fatty acid (dodecanoate) transport via facilitated irreversible diffusion (extracellular to periplasm) | ddca [extracellular space] => ddca [cytosol] | several | - | - | -
Transport of 7,8-diaminononanoate, extracellular | 7-8-Diaminononanoate [cytosol] + H+ [cytosol] => H+ [extracellular space] + 7-8-Diaminononanoate [extracellular space] | several | - | - | -
Heme transport via ABC system | H2O [cytosol] + ATP [cytosol] + Heme [extracellular space] => ADP [cytosol] + Phosphate [cytosol] + Heme [cytosol] + H+ [cytosol] | several | - | - | -
L-tryptophan transport in via proton symport | L-Tryptophan [extracellular space] + H+ [extracellular space] => L-Tryptophan [cytosol] + H+ [cytosol] | several | 2.A.3.1.- | - | -
Tetradecanoate transport via proton symport | H+ [extracellular space] + Myristic acid [extracellular space] => H+ [cytosol] + Myristic acid [cytosol] | several | - | - | -
manganese transport in via proton symport | Mn2+ [extracellular space] + H+ [extracellular space] => Mn2+ [cytosol] + H+ [cytosol] | several | 2.A.55.-.- | - | -
cobalt (Co+2) transport via diffusion (extracellular to periplasm) | Co2+ [extracellular space] => Co2+ [cytosol] | several | - | - | -
Transport of 8-amino-7-oxononanoate, extracellular | H+ [extracellular space] + 8-Amino-7-oxononanoate [extracellular space] => H+ [cytosol] + 8-Amino-7-oxononanoate [cytosol] | several | - | - | -
folate transport via proton simport | H+ [extracellular space] + Folate [extracellular space] => H+ [cytosol] + Folate [cytosol] | several | - | - | -
1,2 diacylglycerol transport via flipping (periplasm to cytoplasm, n-C18:0) | 1,2-Diacyl-sn-glycerol dioctadecanoyl [extracellular space] => 1,2-Diacyl-sn-glycerol dioctadecanoyl [cytosol] | several | - | - | -
magnesium (Mg+2) transport in/out via proton antiport (periplasm) | 2 H+ [cytosol] + Mg [extracellular space] => 2 H+ [extracellular space] + Mg [cytosol] | several | - | - | -
TRANS-RXNBWI-115525 | H+ [cytosol] + fe3 [extracellular space] => H+ [extracellular space] + fe3 [cytosol] | several | - | - | -
monosaccharide-transporting ATPase | D-Ribose [extracellular space] + H2O [cytosol] + ATP [cytosol] => ADP [cytosol] + Phosphate [cytosol] + H+ [cytosol] + D-Ribose [cytosol] | several | 3.6.3.17 | MDA3821134.1 | -
D-ribose transport out via ABC system | H2O [cytosol] + ATP [cytosol] + D-Ribose [cytosol] => ADP [cytosol] + Phosphate [cytosol] + H+ [cytosol] + D-Ribose [extracellular space] | several | 3.A.1.2.- | MDA3821134.1 | -

Subsystem: Transport